Glutathione metabolism in Klebsiella pneumoniae 361 1301
Subsystem of AGORA2 Klebsiella pneumoniae 361 1301, a genome-scale metabolic model of Klebsiella pneumoniae 361 1301, version 2.01. It holds 13 reactions and 28 genes.
Reactions are grouped by the subsystem they have in other AGORA2 strains.

1. Alanyl Aminopeptidase (Cys-Gly) (AMPTASECG), EC 3.4.11.1, 3.4.11.2, 3.4.11.23, 3.4.13.-, 3.4.13.18
   L-cysteinylglycine + H2O → L-cysteine + Glycine  (cytoplasm)
   Genes: WP_002904806.1 or J050_RS08090 or J050_RS16440 or J050_RS25340 or J050_RS10350 or J050_RS18070 or J050_RS19965 or WP_002913953.1 or J050_RS07525 or J050_RS19965

2. Gamma-Glutamylcysteine Synthetase (GLUCYS), EC 6.3.2.2
   ATP + L-cysteine + L-glutamate → ADP + gamma-L-Glutamyl-L-cysteine + H+ + phosphate  (cytoplasm)
   Genes: J050_RS25615 or WP_002914353.1

3. Glutathione Synthetase (GTHS), EC 6.3.2.3
   ATP + gamma-L-Glutamyl-L-cysteine + Glycine → ADP + Reduced glutathione + H+ + phosphate  (cytoplasm)
   Genes: J050_RS23520

4. Glutathione: 15-HPETE oxidoreductase (GOR)
   15(S)-HPETE(1-) + 2 Reduced glutathione ⇌ Oxidized glutathione + H2O + (15S)-15-Hydroxy-5,8,11-cis-13-trans-eicosatetraenoate  (cytoplasm)
   Genes: WP_002909084.1 or WP_002901230.1 or J050_RS20120

5. glutathione disulfide reductase (GTHRD), EC 1.8.1.7
   2 Reduced glutathione + NADP+ ⇌ Oxidized glutathione + H+ + NADPH  (cytoplasm)
   Genes: J050_RS17135

6. Glutathione Peroxidase (GTHP), EC 1.11.1.9
   2 Reduced glutathione + Hydrogen peroxide → Oxidized glutathione + 2 H2O  (cytoplasm)
   Genes: WP_002909084.1 or J050_RS20120 or WP_002901230.1 or WP_002909084.1 or WP_002901230.1 or J050_RS20120

7. Glutathione:poly(4-glutamyl-cysteinyl)glycine 4-glutamylcysteinyltransferase (PGCGGCT)
   (gamma-Glutamylcysteine)n-glycine + Reduced glutathione ⇌ [Glu(-Cys)]n+1-Gly + Glycine  (cytoplasm)
   Genes: WP_004151413.1 or WP_004151873.1

8. (5-L-Glutamyl)-L-Amino-Acid 5-Glutamyltransferase (Cyclizing) (r0568), EC 2.3.2.4
   gamma-L-Glutamyl-L-cysteine → 5-oxoprolinate + L-cysteine  (cytoplasm)
   Genes: WP_002886724.1 or WP_002910650.1

9. 5-Oxoproline Amidohydrolase (ATP-Hydrolysing) (Ir) (OPAHir), EC 3.5.2.9
   5-oxoprolinate + ATP + 2 H2O → ADP + L-glutamate + H+ + phosphate  (cytoplasm)
   Genes: WP_004151024.1 or J050_RS23480 or WP_002916572.1

10. (5-Glutamyl)-peptide:amino-acid 5-glutamyltransferase (5GLUP5T1), EC 2.3.2.2
   L-3-Cyanoalanine + L-glutamate + H+ ⇌ gamma-Glutamyl-beta-cyanoalanine + H2O  (cytoplasm)
   Genes: J050_RS21680 or J050_RS06365

11. (5-Glutamyl)-peptide:amino-acid 5-glutamyltransferase (5GLUP5T2), EC 2.3.2.2
   L-3-Cyanoalanine + L-glutamate + 2 H+ → gamma-Glutamyl-3-aminopropiononitrile + CO2 + H2O  (cytoplasm)
   Genes: J050_RS21680 or J050_RS06365

12. Gamma-glutamyltransferase (GGTA), EC 2.3.2.2
   L-cysteinylglycine + L-glutamate → Reduced glutathione + H2O  (cytoplasm)
   Genes: J050_RS21680 or J050_RS06365

13. trypanothione:hydroperoxide oxidoreductase (TPTHOR)
   N1,N8-Bis(glutathionyl)spermidine + Hydroperoxide ⇌ H2O + ROH + Trypanothione disulfide  (cytoplasm)
   Genes: WP_002906030.1 or WP_002890386.1 or WP_002913805.1